One subsystem of KBase model GCF_000590555.1, a genome-scale metabolic model of Corynebacterium argentoratense DSM 44202: 4 reactions and 5 genes.
The model file names no subsystems; reactions are grouped by the subsystem or pathway that their identifiers have in BiGG, VMH, KEGG or MetaCyc, so a group may be only a fragment of its pathway.

1. D-erythrose 4-phosphate:NAD+ oxidoreductase, EC 1.2.1.72
   H2O + NAD + D-Erythrose4-phosphate => NADH + 2 H+ + 4-Phosphoerythronate  (cytosol)
   Genes: gap [CARG_RS04995]
   KEGG R01825

2. O-Phospho-4-hydroxy-L-threonine phospho-lyase (adding water), EC 4.2.3.1
   H2O + 4-(Phosphonooxy)-threonine => Phosphate + 4-Hydroxy-L-threonine  (cytosol)
   Genes: thrC [CARG_RS06305]
   KEGG R05086

3. Pyridoxal 5-phosphate synthase
   L-Glutamine + Glyceraldehyde3-phosphate + D-Ribulose5-phosphate => 3 H2O + Phosphate + Pyridoxal phosphate + L-Glutamate + H+  (cytosol)
   Genes: pdxT [CARG_RS05280] or pdxS [CARG_RS05290]

4. O-Phospho-4-hydroxy-L-threonine:2-oxoglutarate aminotransferase, EC 2.6.1.52
   2-Oxoglutarate + 4-(Phosphonooxy)-threonine <=> L-Glutamate + 2-Oxo-3-hydroxy-4-phosphobutanoate  (cytosol)
   Genes: serC [CARG_RS02295]
   KEGG R05085

Genes: gap, thrC, pdxT, pdxS, serC

Subsystem: Vitamin B6 metabolism